AGORA2 Streptococcus pneumoniae SPNA45: Urea cycle
Organism: Streptococcus pneumoniae SPNA45
3 reactions and 2 genes.

- L-Glutamate 5-semialdehyde -> 1-Pyrroline-5-carboxylate + H2O + H+ in the cytosol. L-Glutamate 5-Semialdehyde Dehydratase (Spontaneous), no gene assigned. Rhea 28237; KEGG R03314; MetaNetX MNXR99897.
- Carbamoyl phosphate + Ornithine <-> L-citrulline + H+ + phosphate in the cytosol. ornithine carbamoyltransferase (EC 2.1.3.3), encoded by 869309.3.1333_21.peg. MetaNetX MNXR51003.
- S-Adenosylmethioninamine + Putrescine -> 5-Methylthioadenosine + H+ + Spermidine in the cytosol. Spermidine Synthase (EC 2.5.1.16), encoded by SPNA45_RS06895. KEGG R01920; MetaNetX MNXR95860.

Genes: 869309.3.1333_21.peg, SPNA45_RS06895